Transport reactions in Homo sapiens (part 9 of 23)
Subsystem of Generic genome-scale metabolic model of Homo sapiens (QuantitativeBiology/ai-hackathon-humangem), a genome-scale metabolic model of Homo sapiens. It holds 4018 reactions and 538 genes.

1137. transport of prostaglandin E1 (cytosol to extracellular) (MAR06192)
   HCO3- [cytosol] + prostaglandin E1 [extracellular] + S-glutathionyl-ethacrynic acid [cytosol] <=> HCO3- [extracellular] + prostaglandin E1 [cytosol] + S-glutathionyl-ethacrynic acid [extracellular]
   Genes: SLCO1B1
   Evidence: PMID 14579113, 11076396

1138. transport of prostaglandin E3 (cytosol to extracellular) (MAR06194)
   HCO3- [cytosol] + prostaglandin E3 [extracellular] + S-glutathionyl-2-4-dinitrobenzene [cytosol] <=> HCO3- [extracellular] + prostaglandin E3 [cytosol] + S-glutathionyl-2-4-dinitrobenzene [extracellular]
   Genes: SLCO1B1
   Evidence: PMID 14579113, 11076396

1139. transport of prostaglandin E3 (cytosol to extracellular) (MAR06195)
   HCO3- [cytosol] + prostaglandin E3 [extracellular] + S-glutathionyl-ethacrynic acid [cytosol] <=> HCO3- [extracellular] + prostaglandin E3 [cytosol] + S-glutathionyl-ethacrynic acid [extracellular]
   Genes: SLCO1B1
   Evidence: PMID 14579113, 11076396

1140. transport of prostaglandin F1alpha (cytosol to extracellular) (MAR06197)
   HCO3- [cytosol] + prostaglandin F1alpha [extracellular] + S-glutathionyl-2-4-dinitrobenzene [cytosol] <=> HCO3- [extracellular] + prostaglandin F1alpha [cytosol] + S-glutathionyl-2-4-dinitrobenzene [extracellular]
   Genes: SLCO1B1
   Evidence: PMID 14579113, 11076396

1141. transport of prostaglandin F1alpha (cytosol to extracellular) (MAR06198)
   HCO3- [cytosol] + prostaglandin F1alpha [extracellular] + S-glutathionyl-ethacrynic acid [cytosol] <=> HCO3- [extracellular] + prostaglandin F1alpha [cytosol] + S-glutathionyl-ethacrynic acid [extracellular]
   Genes: SLCO1B1
   Evidence: PMID 14579113, 11076396

1142. transport of prostaglandin F2alpha (cytosol to extracellular) (MAR06200)
   HCO3- [cytosol] + prostaglandin F2alpha [extracellular] + S-glutathionyl-2-4-dinitrobenzene [cytosol] <=> HCO3- [extracellular] + prostaglandin F2alpha [cytosol] + S-glutathionyl-2-4-dinitrobenzene [extracellular]
   Genes: SLCO1B1
   Evidence: PMID 14579113, 11076396

1143. transport of prostaglandin F2alpha (cytosol to extracellular) (MAR06201)
   HCO3- [cytosol] + prostaglandin F2alpha [extracellular] + S-glutathionyl-ethacrynic acid [cytosol] <=> HCO3- [extracellular] + prostaglandin F2alpha [cytosol] + S-glutathionyl-ethacrynic acid [extracellular]
   Genes: SLCO1B1
   Evidence: PMID 14579113, 11076396

1144. transport of prostaglandin F2beta (cytosol to extracellular) (MAR06203)
   HCO3- [cytosol] + prostaglandin F2beta [extracellular] + S-glutathionyl-2-4-dinitrobenzene [cytosol] <=> HCO3- [extracellular] + prostaglandin F2beta [cytosol] + S-glutathionyl-2-4-dinitrobenzene [extracellular]
   Genes: SLCO1B1
   Evidence: PMID 14579113, 11076396

1145. transport of prostaglandin F2beta (cytosol to extracellular) (MAR06204)
   HCO3- [cytosol] + prostaglandin F2beta [extracellular] + S-glutathionyl-ethacrynic acid [cytosol] <=> HCO3- [extracellular] + prostaglandin F2beta [cytosol] + S-glutathionyl-ethacrynic acid [extracellular]
   Genes: SLCO1B1
   Evidence: PMID 14579113, 11076396

1146. transport of prostaglandin G2 (cytosol to extracellular) (MAR06206)
   HCO3- [cytosol] + prostaglandin G2 [extracellular] + S-glutathionyl-2-4-dinitrobenzene [cytosol] <=> HCO3- [extracellular] + prostaglandin G2 [cytosol] + S-glutathionyl-2-4-dinitrobenzene [extracellular]
   Genes: SLCO1B1
   Evidence: PMID 14579113, 11076396

1147. transport of prostaglandin G2 (cytosol to extracellular) (MAR06207)
   HCO3- [cytosol] + prostaglandin G2 [extracellular] + S-glutathionyl-ethacrynic acid [cytosol] <=> HCO3- [extracellular] + prostaglandin G2 [cytosol] + S-glutathionyl-ethacrynic acid [extracellular]
   Genes: SLCO1B1
   Evidence: PMID 14579113, 11076396

1148. transport of prostaglandin H2 (cytosol to extracellular) (MAR06209)
   HCO3- [cytosol] + prostaglandin H2 [extracellular] + S-glutathionyl-2-4-dinitrobenzene [cytosol] <=> HCO3- [extracellular] + prostaglandin H2 [cytosol] + S-glutathionyl-2-4-dinitrobenzene [extracellular]
   Genes: SLCO1B1
   Evidence: PMID 14579113, 11076396

1149. transport of prostaglandin H2 (cytosol to extracellular) (MAR06210)
   HCO3- [cytosol] + prostaglandin H2 [extracellular] + S-glutathionyl-ethacrynic acid [cytosol] <=> HCO3- [extracellular] + prostaglandin H2 [cytosol] + S-glutathionyl-ethacrynic acid [extracellular]
   Genes: SLCO1B1
   Evidence: PMID 14579113, 11076396

1150. transport of prostaglandin I2 (cytosol to extracellular) (MAR06212)
   HCO3- [cytosol] + prostaglandin I2 [extracellular] + S-glutathionyl-2-4-dinitrobenzene [cytosol] <=> HCO3- [extracellular] + prostaglandin I2 [cytosol] + S-glutathionyl-2-4-dinitrobenzene [extracellular]
   Genes: SLCO1B1
   Evidence: PMID 14579113, 11076396

1151. transport of prostaglandin I2 (cytosol to extracellular) (MAR06213)
   HCO3- [cytosol] + prostaglandin I2 [extracellular] + S-glutathionyl-ethacrynic acid [cytosol] <=> HCO3- [extracellular] + prostaglandin I2 [cytosol] + S-glutathionyl-ethacrynic acid [extracellular]
   Genes: SLCO1B1
   Evidence: PMID 14579113, 11076396

1152. Transport of Phosphoenolpyruvate (MAR09112), EC 1.5.1.2
   HCO3- [extracellular] + PEP [cytosol] <=> HCO3- [cytosol] + PEP [extracellular]

1153. transport of taurocholate (cytosol to extracellular) (MAR01878)
   HCO3- [cytosol] + taurocholate [extracellular] => HCO3- [extracellular] + taurocholate [cytosol]
   Genes: SLCO1A2 or SLCO4A1 or SLCO1B3 or SLCO1B1

1154. Folate Transport by OATP (MAR09885)
   folate [extracellular] + HCO3- [cytosol] <=> folate [cytosol] + HCO3- [extracellular]
   Genes: SLCO1A2 or SLCO1B1

1155. Folate Transport via Anion Antiport (MAR01047), EC 3.1.3.11
   folate [extracellular] + H2O [cytosol] <=> folate [cytosol] + H2O [extracellular]
   Genes: SLC19A1
   Evidence: PMID 11375437, 14770311

1156. transport of folate (cytosol to mitochondria) (MAR05006)
   folate [cytosol] => folate [mitochondria]
   Evidence: PMID 14739191, 14977409, 14998787, 16109384, 16171773, 16750224

1157. transport of folate and hydroxide (cytosol to extracellular) (MAR07684)
   folate [cytosol] + hydroxide [extracellular] <=> folate [extracellular] + hydroxide [cytosol]
   Genes: SLC19A1
   Evidence: PMID 9602167

1158. transport of folate (cytosol to extracellular) (MAR05007)
   folate [extracellular] => folate [cytosol]
   Genes: FOLR1 or FOLR3 or FOLR2
   Evidence: PMID 14739191, 14977409, 14998787, 16109384, 16171773, 16750224

1159. Folate Transport by ABCa11 (MAR09882)
   ATP [cytosol] + folate [cytosol] + H2O [cytosol] => ADP [cytosol] + folate [extracellular] + H+ [cytosol] + Pi [cytosol]
   Genes: ABCC2 or ABCC1 or ABCC5 or ABCG2 or ABCC4

1160. Transport of Folate (MAR06893)
   folate [extracellular] + H+ [extracellular] => folate [cytosol] + H+ [cytosol]
   Genes: SLC46A1
   Evidence: PMID 19762432
   Note: https://doi.org/10.1258/000456306775141713 chapter 17, page 353

1161. Folate Transport by Oats (MAR09884)
   folate [extracellular] + sulfate [cytosol] <=> folate [cytosol] + sulfate [extracellular]
   Genes: SLC22A7 or SLC22A8

1162. transport of sulfate (cytosol to extracellular) (MAR01914)
   HCO3- [cytosol] + sulfate [extracellular] => HCO3- [extracellular] + sulfate [cytosol]
   Genes: SLC26A8 or SLC26A1 or SLC26A2 or SLC26A9 or SLC26A11
   Evidence: PMID 12759755

1163. Transport of Deoxycholate, Antiport with Bicarbonate (MAR10015)
   3alpha,12alpha-dihydroxy-5beta-cholanate [cytosol] + HCO3- [extracellular] <=> 3alpha,12alpha-dihydroxy-5beta-cholanate [extracellular] + HCO3- [cytosol]
   Evidence: PMID 9334206

1164. Free Diffusion (MAR02225)
   HCO3- [cytosol] <=> HCO3- [mitochondria]
   Evidence: PMID 911815

1165. transport of sulfate (cytosol to extracellular) (MAR04946)
   2 HCO3- [cytosol] + sulfate [extracellular] => 2 HCO3- [extracellular] + sulfate [cytosol]
   Genes: SLC26A8 or SLC26A1 or SLC26A7 or SLC26A2 or SLC26A9 or SLC26A11
   Evidence: PMID 12759755

1166. Transport of Taurodeoxycholate, Antiport with Bicarbonate (MAR10021)
   HCO3- [extracellular] + taurodeoxycholate [cytosol] <=> HCO3- [cytosol] + taurodeoxycholate [extracellular]
   Evidence: PMID 9334206

1167. transport of HCO3- and Na+ (cytosol to extracellular) (MAR05432)
   HCO3- [cytosol] + Na+ [cytosol] => HCO3- [extracellular] + Na+ [extracellular]
   Genes: SLC4A7

1168. transport of 5beta-cholestane-3alpha,7alpha,12alpha,2... (cytosol to extracellular) (MAR10156)
   5beta-cholestane-3alpha,7alpha,12alpha,24s,25-pentol [cytosol] + HCO3- [extracellular] <=> 5beta-cholestane-3alpha,7alpha,12alpha,24s,25-pentol [extracellular] + HCO3- [cytosol]
   Evidence: PMID 9334206

1169. transport of HCO3- and Na+ (cytosol to extracellular) (MAR05448)
   HCO3- [cytosol] + 2 Na+ [cytosol] => HCO3- [extracellular] + 2 Na+ [extracellular]
   Genes: SLC4A4 or SLC4A5
   Evidence: PMID 14722772

1170. Malonate Transport, Antiport with Bicarbonate (MAR10362)
   HCO3- [extracellular] + malonate [cytosol] <=> HCO3- [cytosol] + malonate [extracellular]
   Evidence: PMID 3627105

1171. transport of thyroxine (cytosol to extracellular) (MAR06096)
   HCO3- [cytosol] + thyroxine [extracellular] => HCO3- [extracellular] + thyroxine [cytosol]
   Genes: SLCO1A2 or SLCO4A1 or SLCO1B1 or SLCO1C1

1172. 12-Dehydrocholic acid transport via bicarbonate countertransport (MAR12143)
   12-dehydrocholic acid [extracellular] + HCO3- [cytosol] <=> 12-dehydrocholic acid [cytosol] + HCO3- [extracellular]
   Genes: SLCO1B3 or SLCO1B1 or SLC51A or SLC51B
   Evidence: PMID 25210150, 26579438

1173. 12-Dehydrocholic acid ABC bile acid transporter (MAR12142)
   12-dehydrocholic acid [cytosol] + ATP [cytosol] + H2O [cytosol] => 12-dehydrocholic acid [extracellular] + ADP [cytosol] + H+ [cytosol] + Pi [cytosol]
   Genes: ABCC2 or ABCB11 or ABCC3 or ABCC4
   Evidence: PMID 25210150, 26579438, 23506869

1174. 12-Dehydrocholic acid transport via sodium cotransport (MAR12144)
   12-dehydrocholic acid [extracellular] + 2 Na+ [extracellular] => 12-dehydrocholic acid [cytosol] + 2 Na+ [cytosol]
   Genes: SLC10A1 or SLC10A2
   Evidence: PMID 25210150, 26579438

1175. 3-Dehydrochenodeoxycholic acid transport via bicarbonate countertransport (MAR12148)
   HCO3- [cytosol] + 3-dehydrochenodeoxycholic acid [extracellular] <=> HCO3- [extracellular] + 3-dehydrochenodeoxycholic acid [cytosol]
   Genes: SLCO1B3 or SLCO1B1 or SLC51A or SLC51B
   Evidence: PMID 25210150, 26579438

1176. 3-Dehydrocholic acid transport via bicarbonate countertransport (MAR12151)
   HCO3- [cytosol] + 3-dehydrocholic acid [extracellular] <=> HCO3- [extracellular] + 3-dehydrocholic acid [cytosol]
   Genes: SLCO1B3 or SLCO1B1 or SLC51A or SLC51B
   Evidence: PMID 25210150, 26579438

1177. 3-dehydro-deoxycholic acid transport via bicarbonate countertransport (MAR12155)
   HCO3- [cytosol] + 3-dehydro-Deoxycholate [extracellular] <=> HCO3- [extracellular] + 3-dehydro-Deoxycholate [cytosol]
   Genes: SLCO1B3 or SLCO1B1 or SLC51A or SLC51B
   Evidence: PMID 25210150, 26579438

1178. 3-dehydro-lithocholic acid transport via bicarbonate countertransport (MAR12159)
   HCO3- [cytosol] + 3-dehydro-Lithocholate [extracellular] <=> HCO3- [extracellular] + 3-dehydro-Lithocholate [cytosol]
   Genes: SLCO1B3 or SLCO1B1 or SLC51A or SLC51B
   Evidence: PMID 25210150, 26579438

1179. 7-Dehydrochenodeoxycholic acid transport via bicarbonate countertransport (MAR12162)
   HCO3- [cytosol] + 7-dehydrochenodeoxycholic acid [extracellular] <=> HCO3- [extracellular] + 7-dehydrochenodeoxycholic acid [cytosol]
   Genes: SLCO1B3 or SLCO1B1 or SLC51A or SLC51B
   Evidence: PMID 25210150, 26579438

1180. 7-Dehydrocholic acid transport via bicarbonate countertransport (MAR12165)
   HCO3- [cytosol] + 7-dehydrocholic acid [extracellular] <=> HCO3- [extracellular] + 7-dehydrocholic acid [cytosol]
   Genes: SLCO1B3 or SLCO1B1 or SLC51A or SLC51B
   Evidence: PMID 25210150, 26579438

1181. Cholic acid 3-sulfate transport via bicarbonate countertransport (MAR12172)
   HCO3- [cytosol] + Cholic acid 3-sulfate [extracellular] <=> HCO3- [extracellular] + Cholic acid 3-sulfate [cytosol]
   Genes: SLCO1B3 or SLCO1B1
   Evidence: PMID 19131563

1182. Chenodeoxycholic acid 3-sulfate transport via bicarbonate countertransport (MAR12182)
   HCO3- [cytosol] + sulfochenodeoxycholate [extracellular] <=> HCO3- [extracellular] + sulfochenodeoxycholate [cytosol]
   Genes: SLCO1B3 or SLCO1B1
   Evidence: PMID 19131563

1183. Coprostanol transport via bicarbonate countertransport (MAR12185)
   HCO3- [cytosol] + Coprostanol [extracellular] <=> HCO3- [extracellular] + Coprostanol [cytosol]
   Genes: SLCO1B3 or SLCO1B1
   Evidence: PMID 25210150, 26579438

1184. Deoxycholic acid 3-sulfate transport via bicarbonate countertransport (MAR12196)
   HCO3- [cytosol] + Deoxycholic acid 3-sulfate [extracellular] <=> HCO3- [extracellular] + Deoxycholic acid 3-sulfate [cytosol]
   Genes: SLCO1B3 or SLCO1B1
   Evidence: PMID 19131563

1185. Glycocholic acid 3-sulfate transport via bicarbonate countertransport (MAR12235)
   HCO3- [cytosol] + Glycocholic acid 3-sulfate [extracellular] <=> HCO3- [extracellular] + Glycocholic acid 3-sulfate [cytosol]
   Genes: SLCO1B3 or SLCO1B1
   Evidence: PMID 19131563

1186. Glycochenodeoxycholic acid 3-sulfate via bicarbonate countertransport (MAR12238)
   HCO3- [cytosol] + Glycochenodeoxycholic acid 3-sulfate [extracellular] <=> HCO3- [extracellular] + Glycochenodeoxycholic acid 3-sulfate [cytosol]
   Genes: SLCO1B3 or SLCO1B1
   Evidence: PMID 19131563

1187. Glycodeoxycholic acid 3-sulfate via bicarbonate countertransport (MAR12241)
   HCO3- [cytosol] + Glycodeoxycholic acid 3-sulfate [extracellular] <=> HCO3- [extracellular] + Glycodeoxycholic acid 3-sulfate [cytosol]
   Genes: SLCO1B3 or SLCO1B1
   Evidence: PMID 19131563

1188. Glycoursodeoxycholic acid 3-sulfate via bicarbonate countertransport (MAR12244)
   HCO3- [cytosol] + Glycoursodeoxycholic acid 3-sulfate [extracellular] <=> HCO3- [extracellular] + Glycoursodeoxycholic acid 3-sulfate [cytosol]
   Genes: SLCO1B3 or SLCO1B1
   Evidence: PMID 19131563

1189. hyocholic acid transport via bicarbonate countertransport (MAR12263)
   HCO3- [cytosol] + hyocholic acid [extracellular] <=> HCO3- [extracellular] + hyocholic acid [cytosol]
   Genes: SLCO1B3 or SLCO1B1 or SLC51A or SLC51B
   Evidence: PMID 25210150, 26579438

1190. Isochenodeoxycholic acid transport via bicarbonate countertransport (MAR12267)
   HCO3- [cytosol] + isochenodeoxycholic acid [extracellular] <=> HCO3- [extracellular] + isochenodeoxycholic acid [cytosol]
   Genes: SLCO1B3 or SLCO1B1 or SLC51A or SLC51B
   Evidence: PMID 25210150, 26579438

1191. Isocholic acid transport via bicarbonate countertransport (MAR12270)
   HCO3- [cytosol] + isocholic acid [extracellular] <=> HCO3- [extracellular] + isocholic acid [cytosol]
   Genes: SLCO1B3 or SLCO1B1 or SLC51A or SLC51B
   Evidence: PMID 25210150, 26579438

1192. Lithocholic acid 3-sulfate transport via bicarbonate countertransport (MAR12281)
   HCO3- [cytosol] + Lithocholic acid 3-sulfate [extracellular] <=> HCO3- [extracellular] + Lithocholic acid 3-sulfate [cytosol]
   Genes: SLCO1B3 or SLCO1B1
   Evidence: PMID 19131563

1193. Taurocholic acid 3-sulfate transport via bicarbonate countertransport (MAR12285)
   HCO3- [cytosol] + Taurocholic acid 3-sulfate [extracellular] <=> HCO3- [extracellular] + Taurocholic acid 3-sulfate [cytosol]
   Genes: SLCO1B3 or SLCO1B1
   Evidence: PMID 19131563

1194. Taurochenodeoxycholic acid 3-sulfate transport via bicarbonate countertransport (MAR12288)
   HCO3- [cytosol] + Taurochenodeoxycholic acid 3-sulfate [extracellular] <=> HCO3- [extracellular] + Taurochenodeoxycholic acid 3-sulfate [cytosol]
   Genes: SLCO1B3 or SLCO1B1
   Evidence: PMID 19131563

1195. Taurodeoxycholic acid 3-sulfate transport via bicarbonate countertransport (MAR12292)
   HCO3- [cytosol] + Taurodeoxycholic acid 3-sulfate [extracellular] <=> HCO3- [extracellular] + Taurodeoxycholic acid 3-sulfate [cytosol]
   Genes: SLCO1B3 or SLCO1B1
   Evidence: PMID 19131563

1196. taurohyocholic acid transport via bicarbonate countertransport (MAR12295)
   HCO3- [cytosol] + taurohyocholic acid [extracellular] <=> HCO3- [extracellular] + taurohyocholic acid [cytosol]
   Genes: SLCO1B3 or SLCO1B1 or SLC51A or SLC51B
   Evidence: PMID 25210150, 26579438

1197. Tauroursodeoxycholic acid 3-sulfate transport via bicarbonate countertransport (MAR12298)
   HCO3- [cytosol] + Tauroursodeoxycholic acid 3-sulfate [extracellular] <=> HCO3- [extracellular] + Tauroursodeoxycholic acid 3-sulfate [cytosol]
   Genes: SLCO1B3 or SLCO1B1
   Evidence: PMID 19131563

1198. Ursocholic acid transport via bicarbonate countertransport (MAR12301)
   HCO3- [cytosol] + ursocholic acid [extracellular] <=> HCO3- [extracellular] + ursocholic acid [cytosol]
   Genes: SLCO1B3 or SLCO1B1 or SLC51A or SLC51B
   Evidence: PMID 25210150, 26579438

1199. Ursodeoxycholic acid 3-sulfate transport via bicarbonate countertransport (MAR12304)
   HCO3- [cytosol] + Ursodeoxycholic acid 3-sulfate [extracellular] <=> HCO3- [extracellular] + Ursodeoxycholic acid 3-sulfate [cytosol]
   Genes: SLCO1B3 or SLCO1B1
   Evidence: PMID 19131563

1200. Ursodeoxycholic acid transport via bicarbonate countertransport (MAR12306)
   HCO3- [cytosol] + ursodeoxycholate [extracellular] <=> HCO3- [extracellular] + ursodeoxycholate [cytosol]
   Genes: SLCO1B3 or SLCO1B1 or SLC51A or SLC51B
   Evidence: PMID 25210150, 26579438

1201. Transport of Bile Acid, Ursodeoxycholate, Active Transport (MAR10453)
   ATP [cytosol] + H2O [cytosol] + ursodeoxycholate [cytosol] => ADP [cytosol] + H+ [cytosol] + Pi [cytosol] + ursodeoxycholate [extracellular]
   Genes: ABCC2 or ABCB11 or ABCC3 or ABCC4
   Evidence: PMID 19498215

1202. Ursodeoxycholic acid transport via sodium cotransport (MAR12307)
   2 Na+ [extracellular] + ursodeoxycholate [extracellular] => 2 Na+ [cytosol] + ursodeoxycholate [cytosol]
   Genes: SLC10A1 or SLC10A2
   Evidence: PMID 25210150, 26579438

1203. Ursodeoxycholic acid 3-sulfate ABC bile acid transporter (MAR12303)
   ATP [cytosol] + H2O [cytosol] + Ursodeoxycholic acid 3-sulfate [cytosol] => ADP [cytosol] + H+ [cytosol] + Pi [cytosol] + Ursodeoxycholic acid 3-sulfate [extracellular]
   Genes: ABCC2 or ABCC3 or ABCG2 or ABCC4
   Evidence: PMID 19131563, 25210150

1204. Ursocholic acid ABC bile acid transporter (MAR12300)
   ATP [cytosol] + H2O [cytosol] + ursocholic acid [cytosol] => ADP [cytosol] + H+ [cytosol] + Pi [cytosol] + ursocholic acid [extracellular]
   Genes: ABCC2 or ABCB11 or ABCC3 or ABCC4
   Evidence: PMID 25210150, 26579438, 23506869

1205. Ursocholic acid transport via sodium cotransport (MAR12302)
   2 Na+ [extracellular] + ursocholic acid [extracellular] => 2 Na+ [cytosol] + ursocholic acid [cytosol]
   Genes: SLC10A1 or SLC10A2
   Evidence: PMID 25210150, 26579438

1206. Tauroursodeoxycholic acid 3-sulfate ABC bile acid transporter (MAR12297)
   ATP [cytosol] + H2O [cytosol] + Tauroursodeoxycholic acid 3-sulfate [cytosol] => ADP [cytosol] + H+ [cytosol] + Pi [cytosol] + Tauroursodeoxycholic acid 3-sulfate [extracellular]
   Genes: ABCC2 or ABCC3 or ABCG2 or ABCC4
   Evidence: PMID 19131563, 25210150

1207. transport of taurohyocholic acid (cytosol to extracellular) (MAR10101)
   ATP [cytosol] + H2O [cytosol] + taurohyocholic acid [cytosol] => ADP [cytosol] + H+ [cytosol] + Pi [cytosol] + taurohyocholic acid [extracellular]
   Genes: ABCC2 or ABCB11 or ABCC3
   Evidence: PMID 17404808, 19498215

1208. taurohyocholic acid transport via sodium cotransport (MAR12296)
   2 Na+ [extracellular] + taurohyocholic acid [extracellular] => 2 Na+ [cytosol] + taurohyocholic acid [cytosol]
   Genes: SLC10A1 or SLC10A2
   Evidence: PMID 25210150, 26579438

1209. Taurodeoxycholic acid 3-sulfate ABC bile acid transporter (MAR12291)
   ATP [cytosol] + H2O [cytosol] + Taurodeoxycholic acid 3-sulfate [cytosol] => ADP [cytosol] + H+ [cytosol] + Pi [cytosol] + Taurodeoxycholic acid 3-sulfate [extracellular]
   Genes: ABCC2 or ABCC3 or ABCG2 or ABCC4
   Evidence: PMID 19131563, 25210150

1210. Taurochenodeoxycholic acid 3-sulfate ABC bile acid transporter (MAR12287)
   ATP [cytosol] + H2O [cytosol] + Taurochenodeoxycholic acid 3-sulfate [cytosol] => ADP [cytosol] + H+ [cytosol] + Pi [cytosol] + Taurochenodeoxycholic acid 3-sulfate [extracellular]
   Genes: ABCC2 or ABCC3 or ABCG2 or ABCC4
   Evidence: PMID 19131563, 25210150

1211. Taurocholic acid 3-sulfate ABC bile acid transporter (MAR12284)
   ATP [cytosol] + H2O [cytosol] + Taurocholic acid 3-sulfate [cytosol] => ADP [cytosol] + H+ [cytosol] + Pi [cytosol] + Taurocholic acid 3-sulfate [extracellular]
   Genes: ABCC2 or ABCC3 or ABCG2 or ABCC4
   Evidence: PMID 19131563, 25210150

1212. Lithocholic acid 3-sulfate ABC bile acid transporter (MAR12280)
   ATP [cytosol] + H2O [cytosol] + Lithocholic acid 3-sulfate [cytosol] => ADP [cytosol] + H+ [cytosol] + Pi [cytosol] + Lithocholic acid 3-sulfate [extracellular]
   Genes: ABCC2 or ABCC3 or ABCG2 or ABCC4
   Evidence: PMID 19131563, 25210150

1213. Isocholic acid ABC bile acid transporter (MAR12269)
   ATP [cytosol] + H2O [cytosol] + isocholic acid [cytosol] => ADP [cytosol] + H+ [cytosol] + Pi [cytosol] + isocholic acid [extracellular]
   Genes: ABCC2 or ABCB11 or ABCC3 or ABCC4
   Evidence: PMID 25210150, 26579438, 23506869

1214. Isocholic acid transport via sodium cotransport (MAR12271)
   2 Na+ [extracellular] + isocholic acid [extracellular] => 2 Na+ [cytosol] + isocholic acid [cytosol]
   Genes: SLC10A1 or SLC10A2
   Evidence: PMID 25210150, 26579438

1215. Isochenodeoxycholic acid ABC bile acid transporter (MAR12266)
   ATP [cytosol] + H2O [cytosol] + isochenodeoxycholic acid [cytosol] => ADP [cytosol] + H+ [cytosol] + Pi [cytosol] + isochenodeoxycholic acid [extracellular]
   Genes: ABCC2 or ABCB11 or ABCC3 or ABCC4
   Evidence: PMID 25210150, 26579438, 23506869

1216. Isochenodeoxycholic acid transport via sodium cotransport (MAR12268)
   2 Na+ [extracellular] + isochenodeoxycholic acid [extracellular] => 2 Na+ [cytosol] + isochenodeoxycholic acid [cytosol]
   Genes: SLC10A1 or SLC10A2
   Evidence: PMID 25210150, 26579438

1217. transport of hyocholic acid (cytosol to extracellular) (MAR10103)
   ATP [cytosol] + H2O [cytosol] + hyocholic acid [cytosol] => ADP [cytosol] + H+ [cytosol] + Pi [cytosol] + hyocholic acid [extracellular]
   Genes: ABCC2 or ABCB11 or ABCC3
   Evidence: PMID 17404808, 19498215

1218. transport of hyocholic acid (cytosol to extracellular) (MAR10119)
   2 Na+ [extracellular] + hyocholic acid [extracellular] => 2 Na+ [cytosol] + hyocholic acid [cytosol]
   Genes: SLC10A1 or SLC10A2
   Evidence: PMID 17404808, 19498215

1219. Bile salt transport (hyocholic acid) (MAR12265)
   hyocholic acid [cytosol] <=> hyocholic acid [endoplasmic reticulum]
   Evidence: PMID 15975683

1220. Glycoursodeoxycholic acid 3-sulfate ABC bile acid transporter (MAR12243)
   ATP [cytosol] + H2O [cytosol] + Glycoursodeoxycholic acid 3-sulfate [cytosol] => ADP [cytosol] + H+ [cytosol] + Pi [cytosol] + Glycoursodeoxycholic acid 3-sulfate [extracellular]
   Genes: ABCC2 or ABCC3 or ABCG2 or ABCC4
   Evidence: PMID 19131563, 25210150

1221. Glycodeoxycholic acid 3-sulfate ABC bile acid transporter (MAR12240)
   ATP [cytosol] + H2O [cytosol] + Glycodeoxycholic acid 3-sulfate [cytosol] => ADP [cytosol] + H+ [cytosol] + Pi [cytosol] + Glycodeoxycholic acid 3-sulfate [extracellular]
   Genes: ABCC2 or ABCC3 or ABCG2 or ABCC4
   Evidence: PMID 19131563, 25210150

1222. Glycochenodeoxycholic acid 3-sulfate ABC bile acid transporter (MAR12237)
   ATP [cytosol] + H2O [cytosol] + Glycochenodeoxycholic acid 3-sulfate [cytosol] => ADP [cytosol] + H+ [cytosol] + Pi [cytosol] + Glycochenodeoxycholic acid 3-sulfate [extracellular]
   Genes: ABCC2 or ABCC3 or ABCG2 or ABCC4
   Evidence: PMID 19131563, 25210150

1223. Glycocholic acid 3-sulfate ABC bile acid transporter (MAR12234)
   ATP [cytosol] + H2O [cytosol] + Glycocholic acid 3-sulfate [cytosol] => ADP [cytosol] + H+ [cytosol] + Pi [cytosol] + Glycocholic acid 3-sulfate [extracellular]
   Genes: ABCC2 or ABCC3 or ABCG2 or ABCC4
   Evidence: PMID 19131563, 25210150

1224. Deoxycholic acid 3-sulfate ABC bile acid transporter (MAR12195)
   ATP [cytosol] + H2O [cytosol] + Deoxycholic acid 3-sulfate [cytosol] => ADP [cytosol] + H+ [cytosol] + Pi [cytosol] + Deoxycholic acid 3-sulfate [extracellular]
   Genes: ABCC2 or ABCC3 or ABCG2 or ABCC4
   Evidence: PMID 19131563, 25210150

1225. Coprostanol ABC bile acid transporter (MAR12184)
   ATP [cytosol] + H2O [cytosol] + Coprostanol [cytosol] => ADP [cytosol] + H+ [cytosol] + Pi [cytosol] + Coprostanol [extracellular]
   Genes: ABCC2 or ABCC3 or ABCC4
   Evidence: PMID 25210150, 26579438, 23506869

1226. Coprostanol transport via sodium cotransport (MAR12186)
   2 Na+ [extracellular] + Coprostanol [extracellular] => 2 Na+ [cytosol] + Coprostanol [cytosol]
   Genes: SLC10A1 or SLC10A2
   Evidence: PMID 25210150, 26579438

1227. Transport of Bile Acid, Sulfochenodeoxycholate, Active Transport (MAR10454)
   ATP [cytosol] + H2O [cytosol] + sulfochenodeoxycholate [cytosol] => ADP [cytosol] + H+ [cytosol] + Pi [cytosol] + sulfochenodeoxycholate [extracellular]
   Genes: ABCC2 or ABCC3 or ABCG2 or ABCC4
   Evidence: PMID 19498215

1228. transport of sulfochenodeoxycholate (cytosol to extracellular) (MAR05439)
   2 Na+ [extracellular] + sulfochenodeoxycholate [extracellular] => 2 Na+ [cytosol] + sulfochenodeoxycholate [cytosol]
   Genes: SLC10A1 or SLC10A2
   Evidence: PMID 11076396, 11819755, 17404808, 6384004

1229. Cholic acid 3-sulfate ABC bile acid transporter (MAR12171)
   ATP [cytosol] + H2O [cytosol] + Cholic acid 3-sulfate [cytosol] => ADP [cytosol] + H+ [cytosol] + Pi [cytosol] + Cholic acid 3-sulfate [extracellular]
   Genes: ABCC2 or ABCC3 or ABCG2 or ABCC4
   Evidence: PMID 19131563, 25210150

1230. 7-Dehydrocholic acid ABC bile acid transporter (MAR12164)
   ATP [cytosol] + H2O [cytosol] + 7-dehydrocholic acid [cytosol] => ADP [cytosol] + H+ [cytosol] + Pi [cytosol] + 7-dehydrocholic acid [extracellular]
   Genes: ABCC2 or ABCB11 or ABCC3 or ABCC4
   Evidence: PMID 25210150, 26579438, 23506869

1231. 7-Dehydrocholic acid transport via sodium cotransport (MAR12166)
   2 Na+ [extracellular] + 7-dehydrocholic acid [extracellular] => 2 Na+ [cytosol] + 7-dehydrocholic acid [cytosol]
   Genes: SLC10A1 or SLC10A2
   Evidence: PMID 25210150, 26579438

1232. 7-Dehydrochenodeoxycholic acid ABC bile acid transporter (MAR12161)
   ATP [cytosol] + H2O [cytosol] + 7-dehydrochenodeoxycholic acid [cytosol] => ADP [cytosol] + H+ [cytosol] + Pi [cytosol] + 7-dehydrochenodeoxycholic acid [extracellular]
   Genes: ABCC2 or ABCB11 or ABCC3 or ABCC4
   Evidence: PMID 25210150, 26579438, 23506869

1233. 7-Dehydrochenodeoxycholic acid transport via sodium cotransport (MAR12163)
   2 Na+ [extracellular] + 7-dehydrochenodeoxycholic acid [extracellular] => 2 Na+ [cytosol] + 7-dehydrochenodeoxycholic acid [cytosol]
   Genes: SLC10A1 or SLC10A2
   Evidence: PMID 25210150, 26579438

1234. 3-dehydro-lithocholic acid ABC bile acid transporter (MAR12157)
   ATP [cytosol] + H2O [cytosol] + 3-dehydro-Lithocholate [cytosol] => ADP [cytosol] + H+ [cytosol] + Pi [cytosol] + 3-dehydro-Lithocholate [extracellular]
   Genes: ABCC2 or ABCB11 or ABCC3
   Evidence: PMID 25210150, 26579438

1235. 3-dehydro-lithocholic acid transport via sodium cotransport (MAR12160)
   2 Na+ [extracellular] + 3-dehydro-Lithocholate [extracellular] => 2 Na+ [cytosol] + 3-dehydro-Lithocholate [cytosol]
   Genes: SLC10A1 or SLC10A2
   Evidence: PMID 25210150, 26579438

1236. 3-dehydro-deoxycholic acid ABC bile acid transporter (MAR12153)
   ATP [cytosol] + H2O [cytosol] + 3-dehydro-Deoxycholate [cytosol] => ADP [cytosol] + H+ [cytosol] + Pi [cytosol] + 3-dehydro-Deoxycholate [extracellular]
   Genes: ABCC2 or ABCB11 or ABCC3
   Evidence: PMID 25210150, 26579438

1237. 3-dehydro-deoxycholic acid transport via sodium cotransport (MAR12156)
   2 Na+ [extracellular] + 3-dehydro-Deoxycholate [extracellular] => 2 Na+ [cytosol] + 3-dehydro-Deoxycholate [cytosol]
   Genes: SLC10A1 or SLC10A2
   Evidence: PMID 25210150, 26579438

1238. 3-Dehydrocholic acid ABC bile acid transporter (MAR12150)
   ATP [cytosol] + H2O [cytosol] + 3-dehydrocholic acid [cytosol] => ADP [cytosol] + H+ [cytosol] + Pi [cytosol] + 3-dehydrocholic acid [extracellular]
   Genes: ABCC2 or ABCB11 or ABCC3 or ABCC4
   Evidence: PMID 25210150, 26579438, 23506869

1239. 3-Dehydrocholic acid transport via sodium cotransport (MAR12152)
   2 Na+ [extracellular] + 3-dehydrocholic acid [extracellular] => 2 Na+ [cytosol] + 3-dehydrocholic acid [cytosol]
   Genes: SLC10A1 or SLC10A2
   Evidence: PMID 25210150, 26579438

1240. 3-Dehydrochenodeoxycholic acid ABC bile acid transporter (MAR12147)
   ATP [cytosol] + H2O [cytosol] + 3-dehydrochenodeoxycholic acid [cytosol] => ADP [cytosol] + H+ [cytosol] + Pi [cytosol] + 3-dehydrochenodeoxycholic acid [extracellular]
   Genes: ABCC2 or ABCB11 or ABCC3 or ABCC4
   Evidence: PMID 25210150, 26579438, 23506869

1241. 3-Dehydrochenodeoxycholic acid transport via sodium cotransport (MAR12149)
   2 Na+ [extracellular] + 3-dehydrochenodeoxycholic acid [extracellular] => 2 Na+ [cytosol] + 3-dehydrochenodeoxycholic acid [cytosol]
   Genes: SLC10A1 or SLC10A2
   Evidence: PMID 25210150, 26579438

1242. transport of thyroxine (cytosol to extracellular) (MAR06055)
   thyroxine [cytosol] <=> thyroxine [extracellular]
   Genes: SLCO4A1 or SLCO1B1 or SLCO1C1 or SLC16A2 or SLCO3A1
   Evidence: PMID 12883891, 12856180, 11023036, 1554704, 18021224, 4553030, 793184, 8725559, 8781017, 12739169

1243. transport of triiodothyronine (cytosol to extracellular) (MAR06098)
   HCO3- [cytosol] + triiodothyronine [extracellular] => HCO3- [extracellular] + triiodothyronine [cytosol]
   Genes: SLCO1A2 or SLCO4A1 or SLCO1B3 or SLCO1B1 or SLCO1C1

1244. transport of triiodothyronine (cytosol to extracellular) (MAR06056)
   triiodothyronine [cytosol] <=> triiodothyronine [extracellular]
   Genes: SLC16A2
   Evidence: PMID 12883891, 12856180, 11023036, 1554704, 18021224, 4553030, 793184, 8725559, 8781017, 12739169

1245. transport of triiodothyronine (cytosol to endoplasmic reticulum) (MAR06797)
   triiodothyronine [cytosol] <=> triiodothyronine [endoplasmic reticulum]

1246. transport of prostaglandin E2 (cytosol to extracellular) (MAR06101)
   HCO3- [cytosol] + prostaglandin E2 [extracellular] => HCO3- [extracellular] + prostaglandin E2 [cytosol]
   Genes: SLCO1A2 or SLCO4A1 or SLCO2A1 or SLCO3A1

1247. transport of prostaglandin E2 (cytosol to extracellular) (MAR08935)
   ATP [cytosol] + H2O [cytosol] + prostaglandin E2 [cytosol] => ADP [cytosol] + H+ [cytosol] + Pi [cytosol] + prostaglandin E2 [extracellular]
   Genes: ABCC4

1248. transport of prostaglandin E2 (cytosol to extracellular) (MAR06246)
   prostaglandin E2 [extracellular] => prostaglandin E2 [cytosol]
   Genes: SLC22A2 or SLC22A3 or SLCO2A1 or SLC22A1 or SLCO3A1
   Evidence: PMID 12883891, 12856180, 11023036, 1554704, 18021224, 4553030, 793184, 8725559, 8781017, 12739169

1249. Transport of Prostaglandin E2, Endoplasmatic Reticulum (MAR11366), EC 6.2.1.2
   prostaglandin E2 [endoplasmic reticulum] <=> prostaglandin E2 [cytosol]

1250. Transport of Prostaglandin E2, Mitochondrial (MAR11367)
   prostaglandin E2 [mitochondria] <=> prostaglandin E2 [cytosol]

1251. transport of chloride (cytosol to extracellular) (MAR06532)
   2 chloride [extracellular] + HCO3- [cytosol] => 2 chloride [cytosol] + HCO3- [extracellular]
   Genes: SLC4A8 or SLC4A10 or SLC26A6

1252. transport of chloride (cytosol to extracellular) (MAR06534)
   chloride [extracellular] + 2 HCO3- [cytosol] => chloride [cytosol] + 2 HCO3- [extracellular]
   Genes: SLC26A8 or SLC26A7 or SLC26A2 or SLC26A9

1253. transport of estradiol-17beta 3-glucuronide (cytosol to extracellular) (MAR07651)
   estradiol-17beta 3-glucuronide [extracellular] + HCO3- [cytosol] => estradiol-17beta 3-glucuronide [cytosol] + HCO3- [extracellular]
   Genes: SLCO1A2 or SLCO4A1 or SLCO1B3 or SLCO1B1 or SLCO1C1

1254. transport of estradiol-17beta 3-glucuronide (cytosol to endoplasmic reticulum) (MAR07649)
   estradiol-17beta 3-glucuronide [cytosol] <=> estradiol-17beta 3-glucuronide [endoplasmic reticulum]
   Genes: SLCO1A2 or SLCO4A1 or SLCO1B3 or SLCO1B1 or SLCO1C1

1255. transport of estradiol-17beta 3-glucuronide (cytosol to extracellular) (MAR07650)
   ATP [cytosol] + estradiol-17beta 3-glucuronide [cytosol] + H2O [cytosol] => ADP [cytosol] + estradiol-17beta 3-glucuronide [extracellular] + H+ [cytosol] + Pi [cytosol]
   Genes: ABCC4

1256. 17Beta-Estradiol 3-Glucosiduronic Acid Transport by ABCa8 (MAR09879)
   ATP [cytosol] + estradiol-17beta 3-glucuronide [extracellular] + H2O [cytosol] => ADP [cytosol] + estradiol-17beta 3-glucuronide [cytosol] + H+ [cytosol] + Pi [cytosol]
   Genes: ABCA8

1257. transport of oxalate (cytosol to extracellular) (MAR07902)
   2 HCO3- [cytosol] + oxalate [extracellular] => 2 HCO3- [extracellular] + oxalate [cytosol]
   Genes: SLC26A3 or SLC26A1 or SLC26A2

1258. Mitochondrial Carrier (Mc) Tcdb:2.A.29.7.2 (MAR02406)
   citrate [mitochondria] + oxalate [cytosol] <=> citrate [cytosol] + oxalate [mitochondria]
   Genes: SLC25A1
   Evidence: PMID 14598172, 16919238, 17173541, 18406340, 8132483

1259. Citrate Transport, Mitochondrial (MAR00125), EC 4.2.1.56
   citrate [cytosol] + malate [mitochondria] <=> citrate [mitochondria] + malate [cytosol]
   Genes: SLC25A1
   Evidence: PMID 14598172

1260. Mitochondrial Carrier (Mc) Tcdb:2.A.29.7.2 (MAR02220)
   citrate [cytosol] + succinate [mitochondria] <=> citrate [mitochondria] + succinate [cytosol]
   Genes: SLC25A1
   Evidence: PMID 14598172, 16919238, 17173541, 18406340, 8132483

1261. transport of citrate (cytosol to mitochondria) (MAR04957)
   citrate [mitochondria] => citrate [cytosol]

1262. transport of citrate and PEP (cytosol to mitochondria) (MAR04971)
   citrate [mitochondria] + PEP [cytosol] <=> citrate [cytosol] + PEP [mitochondria]
   Genes: SLC25A1
   Evidence: PMID 14598172

1263. transport of citrate and isocitrate (cytosol to mitochondria) (MAR04972)
   citrate [cytosol] + isocitrate [mitochondria] <=> citrate [mitochondria] + isocitrate [cytosol]
   Genes: SLC25A1
   Evidence: PMID 14598172

1264. transport of citrate and malate (cytosol to mitochondria) (MAR04964)
   citrate [mitochondria] + H+ [mitochondria] + malate [cytosol] => citrate [cytosol] + H+ [cytosol] + malate [mitochondria]
   Genes: SLC25A1
   Evidence: PMID 14598172, 18406340, 8132483, 16919238, 17173541

1265. transport of cis-aconitate and citrate (cytosol to mitochondria) (MAR06276)
   cis-aconitate [cytosol] + citrate [mitochondria] <=> cis-aconitate [mitochondria] + citrate [cytosol]
   Genes: SLC25A1
   Evidence: PMID 14598172

1266. Mitochondrial Carrier (Mc) Tcdb:2.A.29.7.2 (MAR02418)
   cis-aconitate [mitochondria] + succinate [cytosol] <=> cis-aconitate [cytosol] + succinate [mitochondria]
   Genes: SLC25A1
   Evidence: PMID 14598172, 16919238, 17173541, 18406340, 8132483

1267. Mitochondrial Carrier (Mc) Tcdb:2.A.29.7.2 (MAR02420)
   cis-aconitate [mitochondria] + malate [cytosol] <=> cis-aconitate [cytosol] + malate [mitochondria]
   Genes: SLC25A1
   Evidence: PMID 14598172, 16919238, 17173541, 18406340, 8132483

1268. Mitochondrial Carrier (Mc) Tcdb:2.A.29.7.2 (MAR02422)
   cis-aconitate [mitochondria] + oxalate [cytosol] <=> cis-aconitate [cytosol] + oxalate [mitochondria]
   Genes: SLC25A1
   Evidence: PMID 14598172, 16919238, 17173541, 18406340, 8132483

1269. transport of cis-aconitate and isocitrate (cytosol to mitochondria) (MAR06277)
   cis-aconitate [cytosol] + isocitrate [mitochondria] <=> cis-aconitate [mitochondria] + isocitrate [cytosol]
   Genes: SLC25A1
   Evidence: PMID 14598172

1270. transport of cis-aconitate and PEP (cytosol to mitochondria) (MAR06298)
   cis-aconitate [mitochondria] + PEP [cytosol] <=> cis-aconitate [cytosol] + PEP [mitochondria]
   Genes: SLC25A1
   Evidence: PMID 14598172

1271. transport of cis-aconitate and succinate (cytosol to mitochondria) (MAR06294)
   cis-aconitate [cytosol] + H+ [cytosol] + succinate [mitochondria] => cis-aconitate [mitochondria] + H+ [mitochondria] + succinate [cytosol]
   Genes: SLC25A1
   Evidence: PMID 14598172

1272. Mitochondrial Carrier (Mc) Tcdb:2.A.29.7.2 (MAR02413)
   isocitrate [mitochondria] + succinate [cytosol] <=> isocitrate [cytosol] + succinate [mitochondria]
   Genes: SLC25A1
   Evidence: PMID 14598172, 16919238, 17173541, 18406340, 8132483

1273. Mitochondrial Carrier (Mc) Tcdb:2.A.29.7.2 (MAR02414)
   isocitrate [mitochondria] + oxalate [cytosol] <=> isocitrate [cytosol] + oxalate [mitochondria]
   Genes: SLC25A1
   Evidence: PMID 14598172, 16919238, 17173541, 18406340, 8132483

1274. transport of isocitrate and succinate (cytosol to mitochondria) (MAR06290)
   H+ [cytosol] + isocitrate [cytosol] + succinate [mitochondria] => H+ [mitochondria] + isocitrate [mitochondria] + succinate [cytosol]
   Genes: SLC25A1
   Evidence: PMID 14598172

1275. transport of isocitrate and PEP (cytosol to mitochondria) (MAR06297)
   isocitrate [mitochondria] + PEP [cytosol] <=> isocitrate [cytosol] + PEP [mitochondria]
   Genes: SLC25A1
   Evidence: PMID 14598172

1276. transport of isocitrate and malate (cytosol to mitochondria) (MAR06291)
   H+ [cytosol] + isocitrate [cytosol] + malate [mitochondria] => H+ [mitochondria] + isocitrate [mitochondria] + malate [cytosol]
   Genes: SLC25A1
   Evidence: PMID 14598172